Tepidimicrobiaceae_MAG_07__testmultiplegenomes_RAST_fbamodel_SEED_model (TheMEMOLab/SalmonMicrobialGenomeAtlas_SMGA): Cysteine and methionine metabolism
Organism: an organism or community that the file does not name
10 reactions and 15 genes.
The model file names no subsystems; reactions are grouped by the subsystem or pathway that their identifiers have in BiGG, VMH, KEGG or MetaCyc, so a group may be only a fragment of its pathway.

reaction | equation | compartment | EC | gene rule | PMID
acetyl CoA L serine O acetyltransferase | Acetyl-CoA + L-Serine => CoA + O-Acetyl-L-serine | cytosol_0 | 2.3.1.30 | Tepidimicrobiaceae_MAG_07__testmultiplegenomes.RAST.CDS.2162 | -
O3 acetyl L serine hydrogen sulfide 2 amino 2 carboxyethyltransferase | H2S + O-Acetyl-L-serine => Acetate + L-Cysteine | cytosol_0 | 2.5.1.47, 2.5.1.65 | Tepidimicrobiaceae_MAG_07__testmultiplegenomes.RAST.CDS.2161 | -
L-Cysteine:2-oxoglutarate aminotransferase | 2-Oxoglutarate + L-Cysteine <=> L-Glutamate + Mercaptopyruvate | cytosol_0 | 2.6.1.1, 2.6.1.3 | Tepidimicrobiaceae_MAG_07__testmultiplegenomes.RAST.CDS.3380 or Tepidimicrobiaceae_MAG_07__testmultiplegenomes.RAST.CDS.3622 | -
5 Methyltetrahydropteroyltri L glutamate L homocysteine S methyltransferase | Homocysteine + 5-Methyltetrahydropteroyltri-L-glutamate <=> L-Methionine + Tetrahydropteroyltri-L-glutamate | cytosol_0 | 2.1.1.14 | Tepidimicrobiaceae_MAG_07__testmultiplegenomes.RAST.CDS.2521 | -
ATP L methionine S adenosyltransferase | H2O + ATP + L-Methionine => Phosphate + PPi + S-Adenosyl-L-methionine + H+ | cytosol_0 | 2.5.1.6 | Tepidimicrobiaceae_MAG_07__testmultiplegenomes.RAST.CDS.2151 or Tepidimicrobiaceae_MAG_07__testmultiplegenomes.RAST.CDS.3621 | -
S adenosyl L methionine carboxy lyase 5 deoxy 5 adenosyl3 aminopropylmethylsulfonium forming | S-Adenosyl-L-methionine + H+ => CO2 + S-Adenosylmethioninamine | cytosol_0 | 4.1.1.50 | Tepidimicrobiaceae_MAG_07__testmultiplegenomes.RAST.CDS.3300 or Tepidimicrobiaceae_MAG_07__testmultiplegenomes.RAST.CDS.2284 | -
S-Adenosylmethioninamine:putrescine 3-aminopropyltransferase | Putrescine + S-Adenosylmethioninamine => H+ + 5-Methylthioadenosine + Spermidine | cytosol_0 | 2.5.1.16 | Tepidimicrobiaceae_MAG_07__testmultiplegenomes.RAST.CDS.4039 or Tepidimicrobiaceae_MAG_07__testmultiplegenomes.RAST.CDS.2285 | -
L-methionine:oxidized-thioredoxin S-oxidoreductase | H2O + L-Methionine + trdox <=> L-Methionine S-oxide + trdrd | cytosol_0 | 1.8.4.13, 1.8.4.14 | Tepidimicrobiaceae_MAG_07__testmultiplegenomes.RAST.CDS.3529 or Tepidimicrobiaceae_MAG_07__testmultiplegenomes.RAST.CDS.2040 | -
5-Methyltetrahydrofolate:L-homocysteine S-methyltransferase | Homocysteine + 5-Methyltetrahydrofolate <=> L-Methionine + Tetrahydrofolate | cytosol_0 | 2.1.1.13 | Tepidimicrobiaceae_MAG_07__testmultiplegenomes.RAST.CDS.4030 or Tepidimicrobiaceae_MAG_07__testmultiplegenomes.RAST.CDS.4031 | -
S-Adenosyl-L-homocysteine homocysteinylribohydrolase | H2O + S-Adenosyl-homocysteine => Adenine + S-Ribosylhomocysteine | cytosol_0 | 3.2.2.9 | unknown gene | -